BV (cumbof/muODE): N-acetylneuraminate and N-acetylmannosamine degradation II
Organism: an organism or community that the file does not name
6 reactions and 2 genes.

reaction | equation | compartment | EC | gene rule | PMID
N-acetyl-D-glucosamine 2-epimerase | N-Acetyl-D-glucosamine <=> N-Acetyl-D-mannosamine | cytosol | 5.1.3.8 | CP000139_1_4145 | -
N-Acetylneuraminate pyruvate-lyase (N-acetyl-D-mannosamine-forming) | Neu5Ac <=> Pyruvate + N-Acetyl-D-mannosamine | cytosol | 4.1.3.3 | CP000139_1_4144 | -
N-Acetylneuraminate pyruvate-lyase (N-acetyl-D-mannosamine-forming) | 5-acetamido-3,5-dideoxy-D-glycero-alpha-D-galacto-non-2-ulopyranosonate <=> Pyruvate + N-Acetyl-D-mannosamine | cytosol | 4.1.3.3 | CP000139_1_4144 | -
N-Acetylneuraminate pyruvate-lyase (N-acetyl-D-mannosamine-forming) | 5-acetamido-3,5-dideoxy-D-glycero-beta-D-galacto-non-2-ulopyranosonate <=> Pyruvate + N-Acetyl-D-mannosamine | cytosol | 4.1.3.3 | CP000139_1_4144 | -
N-acetyl-D-glucosamine 2-epimerase | N-Acetyl-beta-D-glucosamine <=> N-Acetyl-D-mannosamine | cytosol | 5.1.3.8 | CP000139_1_4145 | -
N-Acyl-D-glucosamine 2-epimerase | N-Acyl-D-glucosamine <=> N-Acyl-D-mannosamine | cytosol | 5.1.3.8 | CP000139_1_4145 | -

Genes: CP000139_1_4145, CP000139_1_4144